Glycolysis / Gluconeogenesis in Eggerthella sp. (strain YY7918)
Subsystem of Path2Models BMID000000141352, a genome-scale metabolic model of Eggerthella sp. (strain YY7918). It holds 25 reactions and 28 genes.
The model assigns no subsystems; reactions are grouped by the KEGG pathway of their KEGG reaction, so a group may be only a fragment of its pathway. Arrows are two-way because the pipeline did not curate directions.

- D-fructofuranose 1,6-bisphosphate(4-) <=> D-glyceraldehyde 3-phosphate + glycerone phosphate in the intracellular. D-fructose-1,6-bisphosphate D-glyceraldehyde-3-phosphate-lyase (glycerone-phosphate-forming) (EC 4.1.2.13), encoded by EGYY_11660 or EGYY_28100.
- H(+) + NADH(2-) + 3-phosphonato-D-glyceroyl phosphate(4-) <=> D-glyceraldehyde 3-phosphate + NAD(+) + phosphate in the intracellular. D-glyceraldehyde-3-phosphate:NAD+ oxidoreductase (phosphorylating) (EC 1.2.1.12, 1.2.1.13, 1.2.1.59), encoded by EGYY_12900.
- glycerone phosphate <=> D-glyceraldehyde 3-phosphate in the intracellular. D-glyceraldehyde-3-phosphate aldose-ketose-isomerase (EC 5.3.1.1), encoded by EGYY_12920.
- H(+) + 3-phosphonato-D-glyceroyl phosphate(4-) + NADPH <=> NADP(+) + D-glyceraldehyde 3-phosphate + phosphate in the intracellular. D-glyceraldehyde-3-phosphate:NADP+ oxidoreductase (phosphorylating) (EC 1.2.1.13, 1.2.1.59), encoded by EGYY_12900.
- H(+) + NADH(2-) + pyruvate <=> (S)-lactate + NAD(+) in the intracellular. (S)-Lactate:NAD+ oxidoreductase (EC 1.1.1.27), encoded by EGYY_05450.
- H(+) + NADH(2-) + Enzyme N6-(lipoyl)lysine <=> dihydrolipoylprotein + NAD(+) in the intracellular. enzyme N6-(dihydrolipoyl)lysine:NAD+ oxidoreductase (EC 1.8.1.4), encoded by EGYY_13470 or EGYY_13480 or EGYY_13490 or EGYY_13500 or EGYY_23120 or EGYY_23130 or EGYY_23140.
- dihydrolipoylprotein + acetyl-CoA(4-) <=> CoA + [Dihydrolipoyllysine-residue acetyltransferase] S-acetyldihydrolipoyllysine in the intracellular. acetyl-CoA:enzyme N6-(dihydrolipoyl)lysine S-acetyltransferase (EC 2.3.1.12), encoded by EGYY_23120 or EGYY_23130 or EGYY_23140.
- H(+) + [Dihydrolipoyllysine-residue acetyltransferase] S-acetyldihydrolipoyllysine + Thiamine diphosphate <=> 2-Hydroxyethyl-ThPP + Enzyme N6-(lipoyl)lysine in the intracellular. R03270 (EC 1.2.4.1), encoded by EGYY_23120 or EGYY_23130 or EGYY_23140.
- H(+) + H(+) + pyruvate + Thiamine diphosphate <=> CO(2) + 2-Hydroxyethyl-ThPP in the intracellular. pyruvate:thiamin diphosphate acetaldehydetransferase (decarboxylating) (EC 1.2.4.1, 2.2.1.6, 4.1.1.1), encoded by EGYY_16550 or EGYY_18320 or EGYY_18330 or EGYY_23120 or EGYY_23130 or EGYY_23140.
- H(+) + CO(2) + reduced ferredoxin + acetyl-CoA(4-) <=> CoA + oxidized ferredoxin + pyruvate in the intracellular. pyruvate:ferredoxin 2-oxidoreductase (CoA-acetylating) (EC 1.2.7.-, 1.2.7.1), encoded by EGYY_23120 or EGYY_23130 or EGYY_23140 or EGYY_10020.
- pyruvate + ATP <=> H(+) + ADP + phosphoenolpyruvate in the intracellular. ATP:pyruvate 2-O-phosphotransferase (EC 2.7.1.40), encoded by EGYY_11690 or EGYY_12100.
- H2O + phosphoenolpyruvate <=> 2-phospho-D-glycerate in the intracellular. 2-phospho-D-glycerate hydro-lyase (phosphoenolpyruvate-forming) (EC 4.2.1.11), encoded by EGYY_26130.
- 3-phospho-D-glycerate <=> 2-phospho-D-glycerate in the intracellular. 2-Phospho-D-glycerate 2,3-phosphomutase (EC 5.4.2.1, 5.4.2.4), encoded by EGYY_08340 or EGYY_12930.
- CO(2) + ADP + phosphoenolpyruvate <=> ATP + oxaloacetate in the intracellular. ATP:oxaloacetate carboxy-lyase (transphosphorylating;phosphoenolpyruvate-forming) (EC 4.1.1.49), encoded by EGYY_26900.
- H(+) + oxaloacetate + GTP <=> CO(2) + GDP(2-) + phosphoenolpyruvate in the intracellular. GTP:oxaloacetate carboxy-lyase (adding GTP;phosphoenolpyruvate-forming) (EC 4.1.1.32), encoded by EGYY_26900.
- H(+) + CO(2) + phosphoenolpyruvate + IDP <=> ITP(3-) + oxaloacetate in the intracellular. ITP:oxaloacetate carboxy-lyase (adding ITP; phosphoenolpyruvate-forming) (EC 4.1.1.32, 4.1.1.49), encoded by EGYY_26900.
- H(+) + D-fructofuranose 1,6-bisphosphate(4-) + ADP <=> ATP + beta-D-fructofuranose 6-phosphate(2-) in the intracellular. ATP:D-fructose-6-phosphate 1-phosphotransferase (EC 2.7.1.11), encoded by EGYY_04530 or EGYY_16190.
- H2O + D-fructofuranose 1,6-bisphosphate(4-) <=> beta-D-fructofuranose 6-phosphate(2-) + phosphate in the intracellular. D-Fructose-1,6-bisphosphate 1-phosphohydrolase (EC 3.1.3.11), encoded by EGYY_16190 or EGYY_04530.
- beta-D-fructofuranose 6-phosphate(2-) <=> alpha-D-glucose 6-phosphate(2-) in the intracellular. alpha-D-Glucose 6-phosphate ketol-isomerase (EC 5.3.1.9), encoded by EGYY_01600.
- alpha-D-glucose 6-phosphate(2-) <=> beta-D-glucose 6-phosphate(2-) in the intracellular. alpha-D-Glucose 6-phosphate ketol-isomerase (EC 5.1.3.15, 5.3.1.9), encoded by EGYY_01600.
- beta-D-fructofuranose 6-phosphate(2-) <=> beta-D-glucose 6-phosphate(2-) in the intracellular. D-glucose-6-phosphate aldose-ketose-isomerase (EC 5.3.1.9), encoded by EGYY_01600.
- H(+) + AMP + D-fructofuranose 1,6-bisphosphate(4-) <=> ADP + beta-D-fructofuranose 6-phosphate(2-) in the intracellular. ADP:D-fructose-6-phosphate 1-phosphotransferase (EC 2.7.1.146), encoded by EGYY_04530 or EGYY_16190.
- 3-phosphonato-D-glyceroyl phosphate(4-) + ADP <=> 3-phospho-D-glycerate + ATP in the intracellular. ATP:3-phospho-D-glycerate 1-phosphotransferase (EC 2.7.2.3), encoded by EGYY_12910.
- diphosphate(3-) + AMP + acetyl-CoA(4-) <=> CoA + acetate + ATP in the intracellular. Acetate:CoA ligase (AMP-forming) (EC 6.2.1.1), encoded by EGYY_13450 or EGYY_13520.
- CoA + acetate + ATP <=> acetyl-CoA(4-) + ADP + phosphate in the intracellular. Acetate:CoA ligase (ADP-forming) (EC 6.2.1.13), encoded by EGYY_13450 or EGYY_13520.

Genes: EGYY_11660, EGYY_28100, EGYY_05450, EGYY_11690, EGYY_12100, EGYY_26130, EGYY_08340, EGYY_12930, EGYY_12900, EGYY_12920, EGYY_04530, EGYY_16190, EGYY_01600, EGYY_12910, EGYY_23120, EGYY_23130, EGYY_23140, EGYY_10020, EGYY_13450, EGYY_13520, EGYY_16550, EGYY_18320, EGYY_18330, EGYY_26900, EGYY_13470, EGYY_13480, EGYY_13490, EGYY_13500